One subsystem of KBase model GCF_000013425.1, a genome-scale metabolic model of Staphylococcus aureus subsp. aureus NCTC 8325: 12 reactions and 5 genes.
The model file names no subsystems; reactions are grouped by the subsystem or pathway that their identifiers have in BiGG, VMH, KEGG or MetaCyc, so a group may be only a fragment of its pathway.

- NAD + (S)-3-Hydroxyhexadecanoyl-CoA <=> NADH + H+ + 3-Oxopalmitoyl-CoA in the cytosol. (S)-3-Hydroxyhexadecanoyl-CoA:NAD+ oxidoreductase (EC 1.1.1.211, 1.1.1.35), encoded by SAOUHSC_02625 and SAOUHSC_00196.
- Acetyl-CoA + Myristoyl-CoA <=> CoA + 3-Oxopalmitoyl-CoA in the cytosol. myristoyl-CoA:acetylCoA C-myristoyltransferase (EC 2.3.1.155, 2.3.1.16), encoded by SAOUHSC_00336 and SAOUHSC_00195 and SAOUHSC_00558.
- Acetyl-CoA + Hexanoyl-CoA <=> CoA + 3-Oxooctanoyl-CoA in the cytosol. Hexanoyl-CoA:acetyl-CoA C-acyltransferase (EC 2.3.1.16), encoded by SAOUHSC_00336 and SAOUHSC_00195 and SAOUHSC_00558.
- NAD + (S)-Hydroxyoctanoyl-CoA <=> NADH + H+ + 3-Oxooctanoyl-CoA in the cytosol. (S)-Hydroxyoctanoyl-CoA:NAD+ oxidoreductase (EC 1.1.1.211, 1.1.1.35), encoded by SAOUHSC_02625 and SAOUHSC_00196.
- NAD + (S)-3-Hydroxytetradecanoyl-CoA <=> NADH + H+ + 3-Oxotetradecanoyl-CoA in the cytosol. (S)-3-Hydroxytetradecanoyl-CoA:NAD+ oxidoreductase (EC 1.1.1.211, 1.1.1.35), encoded by SAOUHSC_02625 and SAOUHSC_00196.
- Acetyl-CoA + Lauroyl-CoA <=> CoA + 3-Oxotetradecanoyl-CoA in the cytosol. Lauroyl-CoA:acetyl-CoA C-acyltransferase (EC 2.3.1.16), encoded by SAOUHSC_00558 and SAOUHSC_00195 and SAOUHSC_00336.
- NAD + (S)-Hydroxydecanoyl-CoA <=> NADH + H+ + 3-Oxodecanoyl-CoA in the cytosol. (S)-Hydroxydecanoyl-CoA:NAD+ oxidoreductase (EC 1.1.1.211, 1.1.1.35), encoded by SAOUHSC_02625 and SAOUHSC_00196.
- Acetyl-CoA + Octanoyl-CoA <=> CoA + 3-Oxodecanoyl-CoA in the cytosol. Octanoyl-CoA:acetyl-CoA C-acyltransferase (EC 2.3.1.16), encoded by SAOUHSC_00558 and SAOUHSC_00195 and SAOUHSC_00336.
- Acetyl-CoA + Decanoyl-CoA <=> CoA + 3-Oxododecanoyl-CoA in the cytosol. Decanoyl-CoA:acetyl-CoA C-acyltransferase (EC 2.3.1.16), encoded by SAOUHSC_00558 and SAOUHSC_00195 and SAOUHSC_00336.
- NAD + (S)-3-Hydroxydodecanoyl-CoA <=> NADH + H+ + 3-Oxododecanoyl-CoA in the cytosol. (S)-3-Hydroxydodecanoyl-CoA:NAD+ oxidoreductase (EC 1.1.1.211, 1.1.1.35), encoded by SAOUHSC_02625 and SAOUHSC_00196.
- NAD + (S)-Hydroxyhexanoyl-CoA <=> NADH + H+ + 3-Oxohexanoyl-CoA in the cytosol. (S)-Hydroxyhexanoyl-CoA:NAD+ oxidoreductase (EC 1.1.1.211, 1.1.1.35), encoded by SAOUHSC_02625 and SAOUHSC_00196.
- Acetyl-CoA + Butyryl-CoA <=> CoA + 3-Oxohexanoyl-CoA in the cytosol. butanoyl-CoA:acetyl-CoA C-butanoyltransferase (EC 2.3.1.16, 2.3.1.9), encoded by (SAOUHSC_00336 and SAOUHSC_00195 and SAOUHSC_00558) or (SAOUHSC_00558 and SAOUHSC_00336).

Subsystem: Fatty acid elongation